# Amino sugar and nucleotide sugar metabolism - Streptococcus thermophilus ND03
KEGG pathway stn00520
Organism: Streptococcus thermophilus ND03 (Prokaryotes > Bacteria > Bacilli > Streptococcus)
Derived from the reference map by orthology, which does not show that the pathway is active here.
Class: Metabolism > Glycan biosynthesis and metabolism

UDP-MurNAc biosynthesis, Fru-6P => UDP-MurNAc (module M00995, complete in this genome)
1. D-Fructose 6-phosphate => D-Glucosamine 6-phosphate. L-Glutamine + D-Fructose 6-phosphate <=> L-Glutamate + D-Glucosamine 6-phosphate (R00768, EC 2.6.1.16). Catalysed by glutamine---fructose-6-phosphate transaminase (isomerizing): STND_0849.
2. D-Glucosamine 6-phosphate <=> alpha-D-Glucosamine 1-phosphate. alpha-D-Glucosamine 1-phosphate <=> D-Glucosamine 6-phosphate (R02060, EC 5.4.2.10). Catalysed by phosphoglucosamine mutase: STND_1201.
3. alpha-D-Glucosamine 1-phosphate => N-Acetyl-alpha-D-glucosamine 1-phosphate. Acetyl-CoA + alpha-D-Glucosamine 1-phosphate <=> CoA + N-Acetyl-alpha-D-glucosamine 1-phosphate (R05332, EC 2.3.1.157). Catalysed by bifunctional UDP-N-acetylglucosamine pyrophosphorylase / glucosamine-1-phosphate N-acetyltransferase: STND_0560.
4. N-Acetyl-alpha-D-glucosamine 1-phosphate => UDP-N-acetyl-alpha-D-glucosamine. UTP + N-Acetyl-alpha-D-glucosamine 1-phosphate <=> Diphosphate + UDP-N-acetyl-alpha-D-glucosamine (R00416, EC 2.7.7.23). Catalysed by bifunctional UDP-N-acetylglucosamine pyrophosphorylase / glucosamine-1-phosphate N-acetyltransferase: STND_0560.
5. UDP-N-acetyl-alpha-D-glucosamine => UDP-N-acetyl-3-(1-carboxyvinyl)-D-glucosamine. Phosphoenolpyruvate + UDP-N-acetyl-alpha-D-glucosamine <=> UDP-N-acetyl-3-(1-carboxyvinyl)-D-glucosamine + Orthophosphate (R00660, EC 2.5.1.7). Catalysed by UDP-N-acetylglucosamine 1-carboxyvinyltransferase: STND_1494, STND_1085.
6. UDP-N-acetyl-3-(1-carboxyvinyl)-D-glucosamine => UDP-N-acetylmuramate. UDP-N-acetylmuramate + NAD+ <=> UDP-N-acetyl-3-(1-carboxyvinyl)-D-glucosamine + NADH + H+ (R03191, EC 1.3.1.98). Catalysed by UDP-N-acetylmuramate dehydrogenase: STND_1472. Alternatively: UDP-N-acetylmuramate + NADP+ <=> UDP-N-acetyl-3-(1-carboxyvinyl)-D-glucosamine + NADPH + H+ (R03192, EC 1.3.1.98). Catalysed by UDP-N-acetylmuramate dehydrogenase: STND_1472.

UDP-Glc biosynthesis, Glc => UDP-Glc (module M00549, complete in this genome)
1. alpha-D-Glucose => alpha-D-Glucose 6-phosphate. ATP + alpha-D-Glucose <=> ADP + alpha-D-Glucose 6-phosphate (R01786, EC 2.7.1.2). Catalysed by glucokinase: STND_0717.
2. alpha-D-Glucose 6-phosphate <=> D-Glucose 1-phosphate. D-Glucose 1-phosphate <=> alpha-D-Glucose 6-phosphate (R00959, EC 5.4.2.2). Catalysed by phosphoglucomutase: STND_0778.
3. D-Glucose 1-phosphate <=> UDP-glucose. UTP + D-Glucose 1-phosphate <=> Diphosphate + UDP-glucose (R00289, EC 2.7.7.9). Catalysed by UTP--glucose-1-phosphate uridylyltransferase: STND_1770.

UDP-Gal biosynthesis, Gal => UDP-Gal (module M00554, complete in this genome)
1. alpha-D-Galactose => alpha-D-Galactose 1-phosphate. ATP + alpha-D-Galactose <=> ADP + alpha-D-Galactose 1-phosphate (R01092, EC 2.7.1.6). Catalysed by galactokinase: STND_1337.
2. alpha-D-Galactose 1-phosphate <=> UDP-alpha-D-galactose. UDP-glucose + alpha-D-Galactose 1-phosphate <=> D-Glucose 1-phosphate + UDP-alpha-D-galactose (R00955, EC 2.7.7.12). Catalysed by UDPglucose--hexose-1-phosphate uridylyltransferase: STND_1336.

Further reactions
* UDP-glucose => UDP-glucuronate. UDP-glucose + H2O + 2 NAD+ <=> UDP-glucuronate + 2 NADH + 2 H+ (R00286, EC 1.1.1.22). Catalysed by UDPglucose 6-dehydrogenase: STND_0047.
* D-Fructose 6-phosphate <=> D-Mannose 6-phosphate. D-Mannose 6-phosphate <=> D-Fructose 6-phosphate (R00772, EC 5.3.1.8). Catalysed by mannose-6-phosphate isomerase: STND_1668.
* UDP-glucose <=> UDP-alpha-D-galactose (R00291, EC 5.1.3.2). Catalysed by UDP-glucose 4-epimerase: STND_1298, STND_1335, STND_1087.
* D-Glucosamine 6-phosphate => D-Fructose 6-phosphate. D-Glucosamine 6-phosphate + H2O <=> D-Fructose 6-phosphate + Ammonia (R00765, EC 3.5.99.6). Catalysed by glucosamine-6-phosphate deaminase: STND_0539.
* N-Acetyl-D-glucosamine 6-phosphate => D-Glucosamine 6-phosphate. N-Acetyl-D-glucosamine 6-phosphate + H2O <=> D-Glucosamine 6-phosphate + Acetate (R02059, EC 3.5.1.25). Catalysed by N-acetylglucosamine-6-phosphate deacetylase: STND_0497.
* N-Acetyl-D-glucosamine => N-Acetyl-D-glucosamine 6-phosphate. Protein N(pi)-phospho-L-histidine + N-Acetyl-D-glucosamine <=> Protein histidine + N-Acetyl-D-glucosamine 6-phosphate (R05199, EC 2.7.1.193). Catalysed by sugar PTS system EIIA component: STND_0193.
* N-Acetylmuramate => N-Acetylmuramic acid 6-phosphate. N-Acetylmuramate + Protein N(pi)-phospho-L-histidine <=> N-Acetylmuramic acid 6-phosphate + Protein histidine (R08559, EC 2.7.1.192). Catalysed by sugar PTS system EIIA component: STND_0193.
* alpha-D-Glucose 6-phosphate <=> beta-D-Fructose 6-phosphate (R02740, EC 5.3.1.9). Catalysed by glucose-6-phosphate isomerase: STND_0195.
* alpha-D-Glucose 6-phosphate <=> D-Fructose 6-phosphate (R13199, EC 5.3.1.9). Catalysed by glucose-6-phosphate isomerase: STND_0195.
* D-Mannose => D-Mannose 6-phosphate. Protein N(pi)-phospho-L-histidine + D-Mannose <=> Protein histidine + D-Mannose 6-phosphate (R02630, EC 2.7.1.191). Catalysed by mannose PTS system EIIAB component: STND_0323; mannose PTS system EIIC component: STND_0322; mannose PTS system EIID component: STND_0321.
* D-Fructose => D-Fructose 6-phosphate. ATP + D-Fructose <=> ADP + D-Fructose 6-phosphate (R00760, EC 2.7.1.4). Catalysed by fructokinase: STND_1669.
* D-Glucose => alpha-D-Glucose 6-phosphate. Protein N(pi)-phospho-L-histidine + D-Glucose <=> Protein histidine + alpha-D-Glucose 6-phosphate (R02738, EC 2.7.1.199). Catalysed by sugar PTS system EIIA component: STND_0193.

Modules complete in this genome
* UDP-Glc biosynthesis, Glc => UDP-Glc (M00549)
* UDP-Gal biosynthesis, Gal => UDP-Gal (M00554)
* UDP-GlcNAc biosynthesis, prokaryotes, Fru-6P => UDP-GlcNAc (M00909)
* UDP-MurNAc biosynthesis, Fru-6P => UDP-MurNAc (M00995)
